Generated by homology with MetaCyc database (JunGeng/Microbiota-D3): TCA cycle VIII (helicobacter)
Organism: Anaerostipes caccae L1-92
3 reactions and 4 genes.

- (S)-malate <=> fumarate + H2O in the system. fumarase;fumarate hydratase;fumarase C;fumarase A;fumarase B (EC 4.2.1.2), encoded by WP_006565395.1.
- acetyl-CoA + oxaloacetate + H2O => citrate + coenzyme A + H+ in the system. citrate synthase (EC 2.3.3.16, 2.3.3.1), encoded by WP_006565642.1 or WP_006566591.1.
- NADP+ + D-threo-isocitrate <=> 2-oxoglutarate + CO2 + NADPH in the system. isocitrate dehydrogenase;NADP-dependent isocitrate dehydrogenase;NADP+-dependent isocitrate dehydrogenase (EC 1.1.1.42), encoded by WP_006565662.1.

Genes: WP_006565395.1, WP_006565642.1, WP_006566591.1, WP_006565662.1